iCth446 (TrinhLab/ctherm-gem): Oxidative Phosphorylation
Organism: an organism or community that the file does not name
4 reactions.
The model file names no subsystems; reactions are grouped by the subsystem or pathway that their identifiers have in BiGG, VMH, KEGG or MetaCyc, so a group may be only a fragment of its pathway.

- H2O [cytoplasm] + ATP [cytoplasm] + Ca2+ [extracellular] => ADP [cytoplasm] + Phosphate [cytoplasm] + H+ [cytoplasm] + Ca2+ [cytoplasm]. Calcium transport via ABC system (EC 3.6.3, 3.6.3.8), no gene assigned.
- H+ + NADPH + trdox <=> trdrd + NADP in the cytoplasm. Thioredoxin reductase (NADPH) (EC 1.6.4.5, 1.8.1.9), no gene assigned.
- Nitrate [cytoplasm] + 2 H+ [cytoplasm] + Ubiquinol-8 [cytoplasm] => Nitrite [cytoplasm] + Ubiquinone-8 [cytoplasm] + 2 H+ [extracellular] + H2O [cytoplasm]. Nitrate reductase (Ubiquinol-8), no gene assigned.
- Ubiquinone-8 [cytoplasm] + Formate [cytoplasm] + 3 H+ [cytoplasm] => 2 H+ [extracellular] + Ubiquinol-8 [cytoplasm] + CO2 [cytoplasm]. Formate dehydrogenase (quinone-8: 2 protons) (EC 1.2.2.1), no gene assigned.